One subsystem of Model Exported from COBRA Toolbox (EnuhBlaise/Halomonas-elongata-Genome-Scale-Model), a genome-scale metabolic model of Halomonas: 21 reactions and 23 genes.
The model file names no subsystems; reactions are grouped by the subsystem or pathway that their identifiers have in BiGG, VMH, KEGG or MetaCyc, so a group may be only a fragment of its pathway.

reaction | equation | compartment | EC | gene rule | PMID
3-hydroxyisobutyryl-CoA hydrolase | H2O + (S)-3-Hydroxyisobutyryl-CoA -> H+ + Coenzyme A + 3-Hydroxy-2-methylpropanoate | unknownCompartment1 | 3.1.2.4 | - | -
3-hydroxyisobutyrate dehydrogenase | Nicotinamide adenine dinucleotide + 3-Hydroxy-2-methylpropanoate -> H+ + Nicotinamide adenine dinucleotide - reduced + (S)-Methylmalonate semialdehyde | unknownCompartment1 | 1.1.1.35 | fig_2745_489_peg_2209 or fig_2745_489_peg_3045 | -
Acetolactate synthase | H+ + 2 Pyruvate -> CO2 + (S)-2-Acetolactate | unknownCompartment1 | 2.2.1.6 | fig_2745_489_peg_547 or fig_2745_489_peg_837 or (fig_2745_489_peg_3865 and fig_2745_489_peg_3866) | -
Ketol-acid reductoisomerase (2,3-dihydroxy-3-methylbutanoate) | Nicotinamide adenine dinucleotide phosphate + (R)-2,3-Dihydroxy-3-methylbutanoate <-> H+ + Nicotinamide adenine dinucleotide phosphate - reduced + (S)-2-Acetolactate | unknownCompartment1 | 1.1.1.86 | fig_2745_489_peg_3869 | -
Acyl CoA dehydrogenase  isobutyryl CoA | O2 + 2 Isobutyryl-CoA -> 2 H2O + 2 2-Methylprop-2-enoyl-CoA | unknownCompartment1 | 1.3.99.2 | fig_2745_489_peg_2211 | -
Dihydroxy-acid dehydratase (2,3-dihydroxy-3-methylbutanoate) | (R)-2,3-Dihydroxy-3-methylbutanoate -> H2O + 3-Methyl-2-oxobutanoate | unknownCompartment1 | 4.2.1.9 | fig_2745_489_peg_116 or fig_2745_489_peg_1896 or fig_2745_489_peg_2811 or fig_2745_489_peg_2812 or fig_2745_489_peg_3887 | -
2-isopropylmalate synthase | H2O + 3-Methyl-2-oxobutanoate + Acetyl-CoA -> H+ + Coenzyme A + 3-Carboxy-3-hydroxy-4-methylpentanoate | unknownCompartment1 | 2.3.3.13 | fig_2745_489_peg_2985 | -
2-isopropylmalate hydratase | H2O + 2-Isopropylmaleate <-> 3-Carboxy-3-hydroxy-4-methylpentanoate | unknownCompartment1 | 4.2.1.33 | fig_2745_489_peg_1918 and fig_2745_489_peg_1919 | -
Valine dehydrogenase | H2O + Nicotinamide adenine dinucleotide + L-Valine <-> Ammonium + H+ + Nicotinamide adenine dinucleotide - reduced + 3-Methyl-2-oxobutanoate | unknownCompartment1 | 1.4.1.23, 1.4.1.9 | fig_2745_489_peg_1979 | -
Valine transaminase | 2-Oxoglutarate + L-Valine <-> L-Glutamate + 3-Methyl-2-oxobutanoate | unknownCompartment1 | 2.6.1.6 | fig_2745_489_peg_2699 or fig_2745_489_peg_3755 | -
Isoleucine transaminase | 2-Oxoglutarate + L-Isoleucine <-> L-Glutamate + (S)-3-Methyl-2-oxopentanoate | unknownCompartment1 | 2.6.1.42 | fig_2745_489_peg_2699 or fig_2745_489_peg_3755 | -
Leucine transaminase | 2-Oxoglutarate + L-Leucine <-> L-Glutamate + 4-Methyl-2-oxopentanoate | unknownCompartment1 | 2.6.1.67 | fig_2745_489_peg_3755 | -
Leucine transaminase (irreversible) | L-Glutamate + 4-Methyl-2-oxopentanoate -> 2-Oxoglutarate + L-Leucine | unknownCompartment1 | 2.6.1.67 | fig_2745_489_peg_2699 | -
L leucine dehydrogenase | H2O + Nicotinamide adenine dinucleotide + L-Leucine <-> Ammonium + H+ + Nicotinamide adenine dinucleotide - reduced + 4-Methyl-2-oxopentanoate | unknownCompartment1 | 1.4.1.9 | fig_2745_489_peg_1979 | -
3-isopropylmalate dehydrogenase | Nicotinamide adenine dinucleotide + 3-Carboxy-2-hydroxy-4-methylpentanoate -> H+ + Nicotinamide adenine dinucleotide - reduced + 3-Carboxy-4-methyl-2-oxopentanoate | unknownCompartment1 | 1.1.1.85 | fig_2745_489_peg_1917 | -
2-Oxo-4-methyl-3-carboxypentanoate decarboxylation | H+ + 3-Carboxy-4-methyl-2-oxopentanoate -> CO2 + 4-Methyl-2-oxopentanoate | unknownCompartment1 | 1.1.1.85 | none (spontaneous) | -
3-isopropylmalate dehydratase | 3-Carboxy-2-hydroxy-4-methylpentanoate <-> H2O + 2-Isopropylmaleate | unknownCompartment1 | 4.2.1.33 | fig_2745_489_peg_1918 and fig_2745_489_peg_1919 | -
L-threonine deaminase | L-Threonine -> Ammonium + 2-Oxobutanoate | unknownCompartment1 | 4.3.1.19 | fig_2745_489_peg_2514 or fig_2745_489_peg_420 or fig_2745_489_peg_654 | -
2-aceto-2-hydroxybutanoate synthase | H+ + Pyruvate + 2-Oxobutanoate -> CO2 + (S)-2-Aceto-2-hydroxybutanoate | unknownCompartment1 | 2.2.1.6 | fig_2745_489_peg_547 or fig_2745_489_peg_837 or (fig_2745_489_peg_3865 and fig_2745_489_peg_3866) | -
Ketol-acid reductoisomerase (2-Acetolactate) | H+ + Nicotinamide adenine dinucleotide phosphate - reduced + (S)-2-Aceto-2-hydroxybutanoate <-> Nicotinamide adenine dinucleotide phosphate + (R)-2,3-Dihydroxy-3-methylpentanoate | unknownCompartment1 | 1.1.1.86 | fig_2745_489_peg_3869 | -
Dihydroxy-acid dehydratase (2,3-dihydroxy-3-methylpentanoate) | (R)-2,3-Dihydroxy-3-methylpentanoate -> H2O + (S)-3-Methyl-2-oxopentanoate | unknownCompartment1 | 4.2.1.9 | fig_2745_489_peg_116 or fig_2745_489_peg_1896 or fig_2745_489_peg_2811 or fig_2745_489_peg_2812 or fig_2745_489_peg_3887 | -

Subsystem: Valine, leucine, and isoleucine metabolism